KBase model GCF_000739085.1: Glutathione metabolism
Organism: Amycolatopsis methanolica 239
3 reactions and 15 genes.
The model file names no subsystems; reactions are grouped by the subsystem or pathway that their identifiers have in BiGG, VMH, KEGG or MetaCyc, so a group may be only a fragment of its pathway.

1. Glutathione:hydrogen-peroxide oxidoreductase (rxn00205_c0), EC 1.11.1.9
   H2O2 + 2 GSH => 2 H2O + Oxidized glutathione  (cytosol)
   Genes: AMETH_RS21025

2. glutathione gamma-glutamylaminopeptidase (rxn00350_c0), EC 2.3.2.2, 3.4.19.13
   H2O + GSH <=> L-Glutamate + Cys-Gly  (cytosol)
   Genes: AMETH_RS30255 and AMETH_RS13575 and AMETH_RS10965

3. L-cysteinylglycine dipeptidase (rxn00650_c0), EC 3.4.11.1, 3.4.11.2, 3.4.11.23
   H2O + Cys-Gly <=> Glycine + L-Cysteine  (cytosol)
   Genes: (AMETH_RS08310 and AMETH_RS03860 and AMETH_RS35485 and AMETH_RS28715 and AMETH_RS03375 and AMETH_RS04835) or (AMETH_RS04770 and AMETH_RS25775) or AMETH_RS20790 or (AMETH_RS22710 and AMETH_RS08495)

Genes: AMETH_RS08310, AMETH_RS03860, AMETH_RS35485, AMETH_RS28715, AMETH_RS03375, AMETH_RS04835, AMETH_RS04770, AMETH_RS25775, AMETH_RS20790, AMETH_RS22710, AMETH_RS08495, AMETH_RS21025, AMETH_RS30255, AMETH_RS13575, AMETH_RS10965